A KEGG organism pathway
Organism: Bradyrhizobium genosp. L (Prokaryotes > Bacteria > Alphaproteobacteria > Bradyrhizobium)
Genes are placed on KEGG's reference pathway by orthology. The organism may not use every step.

[Reaction sequence 1]
1. UDP-glucose => UDP-glucuronate. UDP-glucose + H2O + 2 NAD+ <=> UDP-glucuronate + 2 NADH + 2 H+ (R00286, EC 1.1.1.22). Catalysed by UDPglucose 6-dehydrogenase: IC762_12865, IC762_34415.
2. UDP-glucuronate <=> UDP-D-galacturonate (R01385, EC 5.1.3.6). Catalysed by UDP-glucuronate 4-epimerase: IC762_12680.

[Further reactions]
L-Gulonate <=> L-Gulono-1,4-lactone. L-Gulono-1,4-lactone + H2O <=> L-Gulonate (R02933, EC 3.1.1.17). Catalysed by gluconolactonase: IC762_07715, IC762_08360, IC762_08855, IC762_10535, IC762_10655, IC762_11480, IC762_22365.
L-Galactose => L-Galactono-1,4-lactone. L-Galactose + NAD+ <=> L-Galactono-1,4-lactone + NADH + H+ (R07675, EC 1.1.1.122). Catalysed by D-threo-aldose 1-dehydrogenase: IC762_28530.
D-Glucuronolactone <=> D-Glucarate. D-Glucuronolactone + NAD+ + 2 H2O <=> D-Glucarate + NADH + H+ (R02957, EC 1.2.1.3). Catalysed by aldehyde dehydrogenase (NAD+): IC762_10590, IC762_10650, IC762_20470, IC762_25955, IC762_05995.
D-Glucarate <=> 5-Dehydro-4-deoxy-D-glucarate. D-Glucarate <=> 5-Dehydro-4-deoxy-D-glucarate + H2O (R02752, EC 4.2.1.40). Catalysed by glucarate dehydratase: gudD (IC762_07995).
5-Dehydro-4-deoxy-D-glucarate <=> 2,5-Dioxopentanoate. 5-Dehydro-4-deoxy-D-glucarate <=> 2,5-Dioxopentanoate + H2O + CO2 (R02279, EC 4.2.1.41). Catalysed by 5-dehydro-4-deoxyglucarate dehydratase: kdgD (IC762_08000).
2,5-Dioxopentanoate <=> 2-Oxoglutarate. 2,5-Dioxopentanoate + NADP+ + H2O <=> 2-Oxoglutarate + NADPH + H+ (R00264, EC 1.2.1.3). Catalysed by aldehyde dehydrogenase (NAD+): IC762_10590, IC762_10650, IC762_20470, IC762_25955, IC762_05995.
D-Glucarate <=> 2-Dehydro-3-deoxy-D-glucarate. D-Glucarate <=> 2-Dehydro-3-deoxy-D-glucarate + H2O (R08056, EC 4.2.1.40). Catalysed by glucarate dehydratase: gudD.
2-Dehydro-3-deoxy-L-arabinonate <=> 2,5-Dioxopentanoate. 2-Dehydro-3-deoxy-L-arabinonate <=> 2,5-Dioxopentanoate + H2O (R02278, EC 4.2.1.43). Catalysed by 2-keto-3-deoxy-L-arabinonate dehydratase: IC762_07845.
D-Galacturonate => D-Galactaro-1,5-lactone. D-Galacturonate + NAD+ <=> D-Galactaro-1,5-lactone + NADH + H+ (R10841, EC 1.1.1.203). Catalysed by uronate dehydrogenase: IC762_10660.
D-Galactaro-1,4-lactone <=> 5-Dehydro-4-deoxy-D-glucarate (R10847, EC 5.5.1.27). Catalysed by D-galactarolactone cycloisomerase: IC762_21520.
D-Galactarate <=> 5-Dehydro-4-deoxy-D-glucarate. D-Galactarate <=> 5-Dehydro-4-deoxy-D-glucarate + H2O (R05608, EC 4.2.1.42). Catalysed by galactarate dehydratase: garD (IC762_07985).

Name of this pathway: Ascorbate and aldarate metabolism - Bradyrhizobium genosp. L
KEGG pathway bgk00053
Class: Metabolism > Carbohydrate metabolism

[Modules complete in this genome]
UDP-GlcA/GalA biosynthesis, UDP-Glc => UDP-GlcA => UDP-GalA (M00999)
